Path2Models BMID000000142036: Bisphenol degradation
Organism: Danio rerio
1 reaction and 2 genes.
The model assigns no subsystems; reactions are grouped by the KEGG pathway of their KEGG reaction, so a group may be only a fragment of its pathway. Arrows are two-way because the pipeline did not curate directions.

- H2O + 4-hydroxyphenyl acetate <=> H(+) + acetate + hydroquinone in the intracellular. aryl-ester hydrolase (EC 3.1.1.2), encoded by pon3.1 or pon3.2. KEGG R06893.